Tryptophan metabolism in Ligilactobacillus salivarius SMXD51
Subsystem of Lactobacillus salivarius SMXD51 (Tjmoutinho/Lactobacillus), a genome-scale metabolic model of Ligilactobacillus salivarius SMXD51. It holds 3 reactions and 2 genes.
The model file names no subsystems; reactions are grouped by the subsystem or pathway that their identifiers have in BiGG, VMH, KEGG or MetaCyc, so a group may be only a fragment of its pathway.

- H2O + NADP + 5-(2'-Formylethyl)-4,6-dihydroxypicolinate <=> NADPH + 2 H+ + 5-(2'-Carboxyethyl)-4,6-dihydroxypicolinate in the cytosol. rxn03366 (EC 1.2.1.-), encoded by 1108963_._3_._peg_._1013.
- H2O + NAD + 5-(2'-Formylethyl)-4,6-dihydroxypicolinate <=> NADH + 2 H+ + 5-(2'-Carboxyethyl)-4,6-dihydroxypicolinate in the cytosol. rxn03365 (EC 1.2.1.-), encoded by 1108963_._3_._peg_._1013.
- H2O + Indole-3-acetamide => NH3 + Indoleacetate in the cytosol. Indole-3-acetamide amidohydrolase (EC 3.5.1.4), encoded by 1108963_._3_._peg_._17.

Genes: 1108963_._3_._peg_._1013, 1108963_._3_._peg_._17